A KEGG organism pathway
Organism: Clavispora lusitaniae ATCC 42720 (Eukaryotes > Fungi > Ascomycetes > Pichiomycetes)
The steps and any description are KEGG's general ones. This genome's genes are matched to them by orthology.

Reactions:
  L-Glutamate => L-Glutamyl 5-phosphate. ATP + L-Glutamate <=> ADP + L-Glutamyl 5-phosphate (R00239, EC 2.7.2.11). Catalysed by glutamate 5-kinase: CLUG_02266.
  L-Glutamyl 5-phosphate => L-Glutamate 5-semialdehyde. L-Glutamate 5-semialdehyde + Orthophosphate + NADP+ <=> L-Glutamyl 5-phosphate + NADPH + H+ (R03313, EC 1.2.1.41). Catalysed by glutamate-5-semialdehyde dehydrogenase: CLUG_05269.

The pathway described above: Carbapenem biosynthesis - Clavispora lusitaniae ATCC 42720
KEGG pathway clu00332
Class: Metabolism > Biosynthesis of other secondary metabolites

Carbapenems are broad-spectrum beta-lactam antibiotics, which are often considered as the antibiotics of last resort. A naturally occurring carbapenem, thienamycin, was first discovered in Streptomyces cattleya. This diagram shows how a simple carbapenem, carbapenem-3-carboxylate, is synthesized from malonyl-CoA and pyrroline-5-carboxylate. For structurally complex carbapenems, such as thienamycin, olivanic acid, epi-thienamycin and carbapenems of the OA-6129 group, uncertainty remains about the mechanism and timing for the inversion of the C-5 carbapenam bridgehead, the desaturation of the C-2/C-3 bond and the attachment of the C-2 and C-6 side chains.
